DL (cumbof/muODE): phenyl adenosylcobamide biosynthesis from adenosylcobinamide-GDP
Organism: an organism or community that the file does not name
4 reactions and 1 gene.

1. alpha-ribazole 5-phosphate phosphatase, EC 3.1.3.73
   H2O + alpha-Ribazole 5'-phosphate -> Phosphate + alpha-Ribazole  (cytosol)

2. Adenosylcobalamin 5'-phosphate synthase, EC 2.7.8.26
   alpha-Ribazole + Adenosylcobinamide-GDP <-> H+ + GMP + Calomide  (cytosol)
   Genes: CP102280_1_753

3. adenosylcobinamide-GDP ribazoletransferase, EC 2.7.8.26
   Adenosylcobinamide-GDP + N1-(5-Phospho-alpha-D-ribosyl)-5-hydroxybenzimidazole -> H+ + GMP + Coalpha-[alpha-(5-hydroxybenzimidazolyl)]-Cobeta-adenosylcobamide 5'-phosphate  (cytosol)
   Genes: CP102280_1_753

4. adenosylcobalamin/?-ribazole phosphatase, EC 3.1.3.73
   H2O + Coalpha-[alpha-(5-hydroxybenzimidazolyl)]-Cobeta-adenosylcobamide 5'-phosphate -> Phosphate + Coalpha-[alpha-(5-hydroxybenzimidazolyl)]-Cobeta-adenosylcobamide  (cytosol)